Model Exported from COBRA Toolbox (Apolinario8/UC_projeto): Glycolysis / Gluconeogenesis
Organism: an organism or community that the file does not name
18 reactions and 21 genes.
The model file names no subsystems; reactions are grouped by the subsystem or pathway that their identifiers have in BiGG, VMH, KEGG or MetaCyc, so a group may be only a fragment of its pathway.

1. Aldose 1-epimerase, EC 5.1.3.3
   alpha-D-glucose ⇌ beta-D-glucose  (cytoplasm)
   Genes: COBRAProtein366 [maker_Scaffold_1166-augustus-gene-0.33]

2. enolase, mitochondria, EC 4.2.1.11
   D-Glycerate 2-phosphate ⇌ H2O + Phosphoenolpyruvate  (mitochondrion)
   Genes: COBRAProtein367 [maker_Scaffold_127-snap-gene-0.84]

3. Glucokinase/hexokinase (glc-A), EC 2.7.1.1, 2.7.1.2
   ATP + alpha-D-glucose → ADP + alpha-D-glucose 6 phosphate + H+  (cytoplasm)
   Genes: COBRAProtein271 [maker_Scaffold_772-augustus-gene-0.100]

4. phosphoglucomutase, EC 5.4.2.2, 5.4.2.5
   D-Glucose 1-phosphate ⇌ alpha-D-glucose 6 phosphate  (cytoplasm)
   Genes: COBRAProtein371 [maker_Scaffold_363-augustus-gene-0.154]

5. glucose-6-phosphate isomerase (g6p-A), EC 5.3.1.9
   alpha-D-glucose 6 phosphate ⇌ beta-D-Fructose 6-phosphate  (cytoplasm)
   Genes: COBRAProtein368 [maker_Scaffold_1569-augustus-gene-0.34]

6. Glucokinase/hexokinase, chloroplast (glc-A), EC 2.7.1.1, 2.7.1.2
   ATP + alpha-D-glucose → ADP + alpha-D-glucose 6 phosphate + H+  (chloroplast)
   Genes: COBRAProtein271 [maker_Scaffold_772-augustus-gene-0.100]

7. glucose-6-phosphate isomerase, chloroplast, EC 5.1.3.15, 5.3.1.9
   alpha-D-glucose 6 phosphate ⇌ beta-D-glucose 6-phosphate  (chloroplast)
   Genes: COBRAProtein368 [maker_Scaffold_1569-augustus-gene-0.34]

8. glucose-6-phosphate isomerase, chloroplast (g6p-B), EC 5.3.1.9
   beta-D-glucose 6-phosphate ⇌ beta-D-Fructose 6-phosphate  (chloroplast)
   Genes: COBRAProtein368 [maker_Scaffold_1569-augustus-gene-0.34]

9. phosphofructokinase, EC 2.7.1.11
   ATP + beta-D-Fructose 6-phosphate → ADP + beta-D-Fructose 1,6-bisphosphate + H+  (chloroplast)
   Genes: COBRAProtein370 [maker_Scaffold_143-augustus-gene-0.213]

10. fructose-bisphosphate aldolase, EC 4.1.2.13
   beta-D-Fructose 1,6-bisphosphate → Dihydroxyacetone phosphate + D-glyceraldehyde 3-phosphate  (chloroplast)
   Genes: COBRAProtein171 [maker_Scaffold_1691-augustus-gene-0.8] or COBRAProtein173 [maker_Scaffold_708-augustus-gene-0.104] Closed in the default model.

11. glyceraldehyde 3-phosphate dehydrogenase (NAD), EC 1.2.1.12, 1.2.1.59
   D-glyceraldehyde 3-phosphate + NAD+ + Phosphate ⇌ 3-Phospho-D-glyceroyl phosphate + H+ + NADH  (chloroplast)
   Genes: COBRAProtein174 [genemark_Scaffold_1605-abinit-gene-0.9] or COBRAProtein175 [maker_Scaffold_1250-snap-gene-0.71] or COBRAProtein369 [maker_Scaffold_5-augustus-gene-0.183]

12. glucose-6-phosphate isomerase, chloroplast (g6p-A), EC 5.3.1.9
   alpha-D-glucose 6 phosphate ⇌ beta-D-Fructose 6-phosphate  (chloroplast)
   Genes: COBRAProtein368 [maker_Scaffold_1569-augustus-gene-0.34]

13. phosphoglucomutase, chloroplast, EC 5.4.2.2, 5.4.2.5
   D-Glucose 1-phosphate ⇌ alpha-D-glucose 6 phosphate  (chloroplast)
   Genes: COBRAProtein376 [maker_Scaffold_1137-snap-gene-0.128]

14. Glucokinase/hexokinase, chloroplast (glc-B)
   ATP + beta-D-glucose → ADP + beta-D-glucose 6-phosphate + H+  (chloroplast)
   Genes: COBRAProtein271 [maker_Scaffold_772-augustus-gene-0.100]

15. phosphoglycerate mutase, EC 5.4.2.1, 5.4.2.11, 5.4.2.12
   3-Phospho-D-glycerate ⇌ D-Glycerate 2-phosphate  (cytoplasm)
   Genes: COBRAProtein373 [maker_Scaffold_266-snap-gene-0.196] or COBRAProtein372 [genemark_Scaffold_586-abinit-gene-0.19] or COBRAProtein374 [maker_Scaffold_77-augustus-gene-0.213] or COBRAProtein375 [maker_Scaffold_77-augustus-gene-0.226]

16. enolase, EC 4.2.1.11
   D-Glycerate 2-phosphate ⇌ H2O + Phosphoenolpyruvate  (cytoplasm)
   Genes: COBRAProtein367 [maker_Scaffold_127-snap-gene-0.84]

17. pyruvate kinase, EC 2.7.1.40
   ADP + H+ + Phosphoenolpyruvate → ATP + Pyruvate  (cytoplasm)
   Genes: COBRAProtein389 [maker_Scaffold_138-augustus-gene-0.87] or COBRAProtein390 [maker_Scaffold_273-augustus-gene-0.92] or COBRAProtein388 [genemark_Scaffold_480-abinit-gene-0.6] or COBRAProtein387 [augustus_masked_Scaffold_395-abinit-gene-0.6]

18. phosphoglycerate kinase, EC 2.7.2.3
   3-Phospho-D-glycerate + ATP ⇌ 3-Phospho-D-glyceroyl phosphate + ADP  (cytoplasm)
   Genes: COBRAProtein386 [maker_Scaffold_65-augustus-gene-0.259]